Starch and sucrose metabolism in Arthromitus sp. (strain SFB-mouse-Japan)
Subsystem of Path2Models BMID000000141812, a genome-scale metabolic model of Arthromitus sp. (strain SFB-mouse-Japan). It holds 8 reactions and 6 genes.
The model assigns no subsystems; reactions are grouped by the KEGG pathway of their KEGG reaction, so a group may be only a fragment of its pathway. Arrows are two-way because the pipeline did not curate directions.

reaction | equation | compartment | EC | gene rule | PMID
alpha-D-Glucose 6-phosphate ketol-isomerase | beta-D-fructofuranose 6-phosphate(2-) <-> alpha-D-glucose 6-phosphate(2-) | intracellular | 5.3.1.9 | SFBM_1082 | -
alpha-D-Glucose 1-phosphate 1,6-phosphomutase | alpha-D-glucose 6-phosphate(2-) <-> alpha-D-glucose 1-phosphate(2-) | intracellular | 5.4.2.10, 5.4.2.2, 5.4.2.5, 5.4.2.6, 5.4.2.8 | SFBM_0925 | -
UTP:alpha-D-glucose-1-phosphate uridylyltransferase | H(+) + diphosphate(3-) + UDP-D-glucose(2-) <-> H(+) + UTP (3-) + alpha-D-glucose 1-phosphate(2-) | intracellular | 2.7.7.9 | SFBM_0056 | -
ATP:alpha-D-glucose 6-phosphotransferase | H(+) + alpha-D-glucose 6-phosphate(2-) + ADP <-> ATP + alpha-D-glucose | intracellular | 2.7.1.1, 2.7.1.2 | SFBM_0287 or SFBM_0785 | -
sucrose alpha-glucohydrolase | sucrose + H2O <-> beta-D-fructofuranose + alpha-D-glucose | intracellular | 3.2.1.20, 3.2.1.21, 3.2.1.22, 3.2.1.26, 3.2.1.48 | SFBM_0797 | -
maltose glucohydrolase | maltose + H2O <-> 2 alpha-D-glucose | intracellular | 3.2.1.20 | SFBM_0797 | -
alpha-D-Glucose 6-phosphate phosphohydrolase | H2O + alpha-D-glucose 6-phosphate(2-) <-> phosphate + alpha-D-glucose | intracellular | 3.1.3.9 | SFBM_0287 or SFBM_0785 | -
1,4-alpha-D-Glucan:1,4-alpha-D-glucan 4-alpha-D-glycosyltransferase | maltose <-> D-glucopyranose + linear maltodextrin | intracellular | 2.4.1.25 | SFBM_0797 | -

Genes: SFBM_1082, SFBM_0925, SFBM_0287, SFBM_0785, SFBM_0056, SFBM_0797